EMBL GEMs Eggerthella lenta DSM 2243: Threonine and Lysine Metabolism
Organism: Eggerthella lenta DSM 2243
11 reactions and 12 genes.
The model file names no subsystems; reactions are grouped by the subsystem or pathway that their identifiers have in BiGG, VMH, KEGG or MetaCyc, so a group may be only a fragment of its pathway.

1. Aspartate kinase, EC 2.7.2.4
   L-Aspartate + ATP <=> 4-Phospho-L-aspartate + ADP  (cytosol)
   Genes: LUA64_RS12455 [WP_015761366_1]

2. Aspartate-semialdehyde dehydrogenase, EC 1.2.1.11
   L-Aspartate 4-semialdehyde + Nicotinamide adenine dinucleotide phosphate + Phosphate <=> 4-Phospho-L-aspartate + H+ + Nicotinamide adenine dinucleotide phosphate - reduced  (cytosol)
   Genes: WP_035585668.1

3. Homoserine dehydrogenase (NADPH), EC 1.1.1.3
   L-Homoserine + Nicotinamide adenine dinucleotide phosphate <=> L-Aspartate 4-semialdehyde + H+ + Nicotinamide adenine dinucleotide phosphate - reduced  (cytosol)
   Genes: WP_009305863.1

4. Dihydrodipicolinate synthase
   L-Aspartate 4-semialdehyde + Pyruvate => 2,3-Dihydrodipicolinate + H+ + 2 H2O  (cytosol)
   Genes: LUA64_RS10425 [WP_009306328_1] or dapA [WP_009307035_1]

5. Dihydrodipicolinate reductase (NADPH), EC 1.3.1.26
   2,3-Dihydrodipicolinate + H+ + Nicotinamide adenine dinucleotide phosphate - reduced => Nicotinamide adenine dinucleotide phosphate + 2,3,4,5-Tetrahydrodipicolinate  (cytosol)
   Genes: WP_009306087.1 or dapB [WP_009307036_1]

6. Tetrahydrodipicolinate succinylase, EC 2.3.1.117
   H2O + Succinyl-CoA + 2,3,4,5-Tetrahydrodipicolinate => Coenzyme A + N-Succinyl-2-L-amino-6-oxoheptanedioate  (cytosol)
   Genes: LUA64_RS09150 [WP_081434197_1]

7. Succinyldiaminopimelate transaminase, EC 2.6.1.17
   2-Oxoglutarate + N-Succinyl-LL-2,6-diaminoheptanedioate <=> L-Glutamate + N-Succinyl-2-L-amino-6-oxoheptanedioate  (cytosol)

8. Succinyl-diaminopimelate desuccinylase, EC 3.5.1.18
   H2O + N-Succinyl-LL-2,6-diaminoheptanedioate => LL-2,6-Diaminoheptanedioate + Succinate  (cytosol)
   Genes: WP_015759832.1

9. Diaminopimelate epimerase, EC 5.1.1.7
   LL-2,6-Diaminoheptanedioate <=> Meso-2,6-Diaminoheptanedioate  (cytosol)

10. Diaminopimelate decarboxylase, EC 4.1.1.20
   Meso-2,6-Diaminoheptanedioate + H+ => CO2 + L-Lysine  (cytosol)
   Genes: lysA [WP_009305862_1] or WP_015760994.1

11. Threonine synthase, EC 4.2.3.1
   H2O + O-Phospho-L-homoserine => Phosphate + L-Threonine  (cytosol)
   Genes: WP_009306178.1